Cardiolipin Biosynthesis CL(18:1(9Z)/18:2(9Z,11Z)/18:2(9Z,11Z)/16:0) (PW297814)

Organism: Mus musculus
Category: Metabolic
Propagated by homology from PW216441

Summary
Cardiolipin (CL) is an important component of the inner mitochondrial membrane where it constitutes about 20% of the total lipid composition. It is essential for the optimal function of numerous enzymes that are involved in mitochondrial energy metabolism (Wikipedia). Cardiolipin biosynthesis occurs mainly in the mitochondria, but there also exists an alternative synthesis route for CDP-diacylglycerol that takes place in the endoplasmic reticulum. This second route may supplement this pathway. All membrane-localized enzymes are coloured dark green in the image. First, dihydroxyacetone phosphate (or glycerone phosphate) from glycolysis is used by the cytosolic enzyme glycerol-3-phosphate dehydrogenase [NAD(+)] to synthesize sn-glycerol 3-phosphate. Second, the mitochondrial outer membrane enzyme glycerol-3-phosphate acyltransferase esterifies an acyl-group to the sn-1 position of sn-glycerol 3-phosphate to form 1-acyl-sn-glycerol 3-phosphate (lysophosphatidic acid or LPA). Third, the enzyme 1-acyl-sn-glycerol-3-phosphate acyltransferase converts LPA into phosphatidic acid (PA or 1,2-diacyl-sn-glycerol 3-phosphate) by esterifying an acyl-group to the sn-2 position of the glycerol backbone. PA is then transferred to the inner mitochondrial membrane to continue cardiolipin synthesis. Fourth, magnesium-dependent phosphatidate cytidylyltransferase catalyzes the conversion of PA into CDP-diacylglycerol. Fifth, CDP-diacylglycerol--glycerol-3-phosphate 3-phosphatidyltransferase synthesizes phosphatidylglycerophosphate (PGP). Sixth, phosphatidylglycerophosphatase and protein-tyrosine phosphatase dephosphorylates PGP to form phosphatidylglycerol (PG). Last, cardiolipin synthase catalyzes the synthesis of cardiolipin by transferring a phosphatidyl group from a second CDP-diacylglycerol to PG. It requires a divalent metal cation cofactor.

Proteins
Glycerol-3-phosphate dehydrogenase [NAD(+)], cytoplasmic (Gpd1, P13707); Glycerol-3-phosphate dehydrogenase [NAD(+)], cytoplasmic (Gpd1, Q5DTS5); 1-Acyl-sn-glycerol-3-phosphate acyltransferase epsilon (Agpat5, Q9D1E8); 1-acyl-sn-glycerol-3-phosphate acyltransferase epsilon (Agpat5, Q8CGN6); Phosphatidate cytidylyltransferase 2 (Cds2, Q99L43); Phosphatidate cytidylyltransferase 2 (Cds2, Q6NSU1); CDP-diacylglycerol--glycerol-3-phosphate 3-phosphatidyltransferase, mitochondrial (Pgs1, Q8BHF7); CDP-diacylglycerol--glycerol-3-phosphate 3-phosphatidyltransferase, mitochondrial (Pgs1, Q8R4R7); Phosphatidylglycerophosphatase and protein-tyrosine phosphatase 1 (Ptpmt1, Q66GT5); Phosphatidylglycerophosphatase and protein-tyrosine phosphatase 1 (Ptpmt1, Q9D622); Glycerol-3-phosphate acyltransferase; Cardiolipin synthase

Genes in the diagram
Gpam, Crls1

Metabolites
(9Z,11Z)-Octadecadienoyl-CoA; Coenzyme A; Cytidine monophosphate; Cytidine triphosphate; Dihydroxyacetone phosphate; Glycerol 3-phosphate; Hydrogen Ion; LysoPA(18:1(9Z)/0:0); NAD; NADH; Oleoyl-CoA; PG(16:0/16:0); Phosphate; Pyrophosphate; Water

Reactions among these elements
1. Dihydroxyacetone phosphate + NADH => Glycerol 3-phosphate + NAD; catalyst: Glycerol-3-phosphate dehydrogenase [NAD(+)], cytoplasmic (Gpd1)
2. Oleoyl-CoA + Glycerol 3-phosphate => Coenzyme A + LysoPA(18:1(9Z)/0:0); catalyst: Glycerol-3-phosphate acyltransferase (Gpam), glycerol-3-phosphate acyltransferase